One subsystem of SRR9220419.asm1 (Gibbons-Lab/2021_microbiome_course_data), a genome-scale metabolic model of an organism or community that the file does not name: 13 reactions and 11 genes.
The model file names no subsystems; reactions are grouped by the subsystem or pathway that their identifiers have in BiGG, VMH, KEGG or MetaCyc, so a group may be only a fragment of its pathway.

1. Phosphoribosylpyrophosphate synthetase, EC 2.7.6.1
   ATP + Alpha-D-Ribose 5-phosphate <-> AMP + H+ + 5-Phospho-alpha-D-ribose 1-diphosphate  (cytosol)
   Genes: k141_57_71

2. ATP phosphoribosyltransferase, EC 2.4.2.17
   ATP + 5-Phospho-alpha-D-ribose 1-diphosphate -> Diphosphate + 1-(5-Phosphoribosyl)-ATP  (cytosol)
   Genes: k141_20_3

3. Phosphoribosyl-ATP pyrophosphatase, EC 3.6.1.31
   H2O + 1-(5-Phosphoribosyl)-ATP -> H+ + Diphosphate + 1-(5-Phosphoribosyl)-AMP  (cytosol)
   Genes: k141_20_10 or k141_20_11 or k141_20_4

4. Phosphoribosyl-AMP cyclohydrolase, EC 3.5.4.19
   H2O + 1-(5-Phosphoribosyl)-AMP -> 1-(5-Phosphoribosyl)-5-[(5-phosphoribosylamino)methylideneamino]imidazole-4-carboxamide  (cytosol)
   Genes: k141_20_10 or k141_20_4

5. 1-(5-phosphoribosyl)-5-[(5-phosphoribosylamino)methylideneamino)imidazole-4-carboxamide isomerase, EC 5.3.1.16
   1-(5-Phosphoribosyl)-5-[(5-phosphoribosylamino)methylideneamino]imidazole-4-carboxamide <-> 5-[(5-phospho-1-deoxyribulos-1-ylamino)methylideneamino]-1-(5-phosphoribosyl)imidazole-4-carboxamide  (cytosol)
   Genes: k141_20_8

6. Imidazole-glycerol-3-phosphate synthase, EC 2.4.2.-, 4.1.3.-
   L-Glutamine + 5-[(5-phospho-1-deoxyribulos-1-ylamino)methylideneamino]-1-(5-phosphoribosyl)imidazole-4-carboxamide -> 5-Amino-1-(5-Phospho-D-ribosyl)imidazole-4-carboxamide + D-erythro-1-(Imidazol-4-yl)glycerol 3-phosphate + L-Glutamate + H+  (cytosol)
   Genes: k141_20_7 or k141_20_9 or (k141_20_7 and k141_20_9)

7. Imidazoleglycerol-phosphate dehydratase, EC 4.2.1.19
   D-erythro-1-(Imidazol-4-yl)glycerol 3-phosphate -> H2O + 3-(Imidazol-4-yl)-2-oxopropyl phosphate  (cytosol)
   Genes: k141_20_6

8. Histidinol-phosphate transaminase, EC 2.6.1.9
   L-Glutamate + 3-(Imidazol-4-yl)-2-oxopropyl phosphate -> 2-Oxoglutarate + L-Histidinol phosphate  (cytosol)
   Genes: k141_20_5 or k141_38_44

9. Histidinol-phosphatase, EC 3.1.3.15
   H2O + L-Histidinol phosphate -> L-Histidinol + Phosphate  (cytosol)
   Genes: k141_20_6

10. Histidinol dehydrogenase, cytosol, EC 1.1.1.23
   H2O + L-Histidinol + 2 NAD+ -> 3 H+ + L-Histidine + 2 NADH  (cytosol)
   Genes: k141_20_4

11. Histidinol dehydrogenase, EC 1.1.1.23
   H2O + L-Histidinol + 2 NAD+ -> 3 H+ + L-Histidine + 2 NADH  (cytosol)
   Genes: k141_20_4

12. Histidinol dehydrogenase step (Histidinal forming)
   L-Histidinol + NAD+ <-> H+ + L-histidinal + NADH  (cytosol)
   Genes: k141_20_4

13. Histidinol dehydrogenase (histidine forming)
   H2O + L-histidinal + NAD+ -> 2 H+ + L-Histidine + NADH  (cytosol)
   Genes: k141_20_4

Genes: k141_20_3, k141_20_4, k141_20_6, k141_20_5, k141_38_44, k141_20_7, k141_20_9, k141_20_10, k141_20_11, k141_20_8, k141_57_71

Subsystem: Histidine metabolism